Pentose phosphate pathway in Peptostreptococcus stomatis DSM 17678
Subsystem of AGORA 1.03 Peptostreptococcus stomatis DSM 17678, a genome-scale metabolic model of Peptostreptococcus stomatis DSM 17678. It holds 14 reactions and 14 genes.

1. beta-D-Glucose-6-phosphateNADP+ 1-oxoreductase (G6PBDH), EC 1.1.1.363, 1.1.1.49
   beta-D-glucose 6-phosphate + NADP+ ⇌ 6-phospho-D-glucono-1,5-lactone + H+ + NADPH  (cytosol)
   Genes: 596315.3.peg.1655

2. Glucose 6-Phosphate Dehydrogenase (G6PDH2r), EC 1.1.1.363, 1.1.1.49
   D-Glucose 6-phosphate + NADP+ ⇌ 6-phospho-D-glucono-1,5-lactone + H+ + NADPH  (cytosol)
   Genes: 596315.3.peg.1655

3. 6-Phosphogluconolactonase (PGL), EC 3.1.1.31
   6-phospho-D-glucono-1,5-lactone + H2O → 6-Phospho-D-gluconate + H+  (cytosol)
   Genes: 596315.3.peg.59

4. Phosphogluconate Dehydrogenase (GND), EC 1.1.1.351, 1.1.1.44
   6-Phospho-D-gluconate + NADP+ → CO2 + NADPH + D-ribulose 5-phosphate(2-)  (cytosol)
   Genes: 596315.3.peg.1654

5. Ribulose 5-Phosphate 3-Epimerase (RPE), EC 5.1.3.1
   D-ribulose 5-phosphate(2-) ⇌ D-xylulose 5-phosphate(2-)  (cytosol)
   Genes: g.2602.peg.438

6. Transketolase (TKT1), EC 2.2.1.1
   alpha-D-Ribose 5-phosphate + D-xylulose 5-phosphate(2-) ⇌ Glyceraldehyde 3-phosphate + Sedoheptulose 7-phosphate  (cytosol)
   Genes: 596315.3.peg.111 or 596315.3.peg.624 or 596315.3.peg.625

7. Transaldolase (TALA), EC 2.2.1.2
   Glyceraldehyde 3-phosphate + Sedoheptulose 7-phosphate ⇌ D-Erythrose 4-phosphate + D-Fructose 6-phosphate  (cytosol)
   Genes: 596315.3.peg.1096

8. Sedoheptulose 1,7-bisphosphate D-glyceraldehyde-3-phosphate-lyase (FBA3), EC 4.1.2, 4.1.2.13
   Sedoheptulose 1,7-bisphosphate ⇌ Dihydroxyacetone phosphate + D-Erythrose 4-phosphate  (cytosol)
   Genes: g.2602.peg.1323

9. Transketolase (TKT2), EC 2.2.1.1
   D-Erythrose 4-phosphate + D-xylulose 5-phosphate(2-) ⇌ D-Fructose 6-phosphate + Glyceraldehyde 3-phosphate  (cytosol)
   Genes: 596315.3.peg.111 or 596315.3.peg.624 or 596315.3.peg.625

10. ATPSedoheptulose 7-phosphate 1-phosphotransferase (PFK_3), EC 2.7.1, 2.7.1.11
   ATP + Sedoheptulose 7-phosphate → ADP + H+ + Sedoheptulose 1,7-bisphosphate  (cytosol)
   Genes: g.2602.peg.481

11. Ribose-5-Phosphate Isomerase (RPI), EC 5.3.1.6
   alpha-D-Ribose 5-phosphate ⇌ D-ribulose 5-phosphate(2-)  (cytosol)
   Genes: 596315.3.peg.1044

12. phosphogluconate dehydrogenase, NAD-dependent (GND2)
   6-Phospho-D-gluconate + NAD+ → CO2 + NADH + D-ribulose 5-phosphate(2-)  (cytosol)
   Genes: g.2602.peg.726

13. Phosphopentomutase (PPM), EC 5.4.2, 5.4.2.2, 5.4.2.7
   alpha-D-Ribose 1-phosphate ⇌ alpha-D-Ribose 5-phosphate  (cytosol)
   Genes: g.2602.peg.1361

14. Phosphoribosylpyrophosphate Synthetase (PRPPS), EC 2.7.6.1
   ATP + alpha-D-Ribose 5-phosphate ⇌ AMP + H+ + 5-Phospho-alpha-D-ribose 1-diphosphate  (cytosol)
   Genes: g.2602.peg.787